One subsystem of Path2Models BMID000000142785, a genome-scale metabolic model of Enterococcus faecium DO: 26 reactions and 22 genes.
The model assigns no subsystems; reactions are grouped by the KEGG pathway of their KEGG reaction, so a group may be only a fragment of its pathway. Arrows are two-way because the pipeline did not curate directions.

1. 5,10-Methylenetetrahydrofolate:dUMP C-methyltransferase, EC 2.1.1.45
   (6R)-5,10-methylenetetrahydrofolate + dUMP <-> dTMP + dihydrofolate(2-)  (intracellular)
   Genes: HMPREF0351_11122 or MetaCyc_GAK_2427_MONOMER

2. 5,6,7,8-tetrahydrofolate:NAD+ oxidoreductase, EC 1.5.1.3
   H(+) + NADH(2-) + dihydrofolate(2-) <-> (6S)-5,6,7,8-tetrahydrofolate + NAD(+)  (intracellular)
   Genes: HMPREF0351_11123 or HMPREF0351_11715

3. dihydrofolate:NAD+ oxidoreductase, EC 1.5.1.3
   H(+) + NADH(2-) + folate <-> dihydrofolate(2-) + NAD(+)  (intracellular)
   Genes: HMPREF0351_11123 or HMPREF0351_11715

4. 5,6,7,8-tetrahydrofolate:NADP+ oxidoreductase, EC 1.5.1.3
   H(+) + dihydrofolate(2-) + NADPH <-> NADP(+) + (6S)-5,6,7,8-tetrahydrofolate  (intracellular)
   Genes: HMPREF0351_11123 or HMPREF0351_11715 or MetaCyc_GAK_2426_MONOMER or MetaCyc_GAK_2369_MONOMER

5. dihydrofolate:NADP+ oxidoreductase, EC 1.5.1.3
   H(+) + NADPH + folate <-> dihydrofolate(2-) + NADP(+)  (intracellular)
   Genes: HMPREF0351_11123 or HMPREF0351_11715

6. 5,10-methylenetetrahydrofolate:NADP+ oxidoreductase, EC 1.5.1.5
   (6R)-5,10-methylenetetrahydrofolate + NADP(+) <-> (6R)-5,10-methenyltetrahydrofolate + NADPH  (intracellular)
   Genes: HMPREF0351_10778 or MetaCyc_GAK_202_MONOMER

7. R04326, EC 2.1.2.2
   H2O + N(1)-(5-phospho-D-ribosyl)glycinamide(1-) + (6R)-5,10-methenyltetrahydrofolate <-> 2 H(+) + N(2)-formyl-N(1)-(5-phospho-D-ribosyl)glycinamide(2-) + (6S)-5,6,7,8-tetrahydrofolate  (intracellular)
   Genes: HMPREF0351_11212

8. 10-Formyltetrahydrofolate:5'-phosphoribosylglycinamide formyltransferase, EC 2.1.2.2
   H(+) + N(2)-formyl-N(1)-(5-phospho-D-ribosyl)glycinamide(2-) + (6S)-5,6,7,8-tetrahydrofolate <-> 10-formyltetrahydrofolate(2-) + N(1)-(5-phospho-D-ribosyl)glycinamide(1-)  (intracellular)
   Genes: HMPREF0351_11212 or HMPREF0351_11213 or HMPREF0351_11343 or MetaCyc_GAK_2040_MONOMER

9. 10-Formyltetrahydrofolate:5'-phosphoribosyl-5-amino-4-imidazolecarboxamide formyltransferase, EC 2.1.2.3
   10-formyltetrahydrofolate(2-) + 5-amino-1-(5-phospho-D-ribosyl)imidazole-4-carboxamide(2-) <-> 5-formamido-1-(5-phospho-D-ribosyl)imidazole-4-carboxamide(2-) + (6S)-5,6,7,8-tetrahydrofolate  (intracellular)
   Genes: HMPREF0351_11213 or HMPREF0351_11212 or HMPREF0351_11343 or MetaCyc_GAK_2039_MONOMER

10. 5,10-Methylenetetrahydrofolate:glycine hydroxymethyltransferase, EC 2.1.2.1
   (6R)-5,10-methylenetetrahydrofolate + H2O + glycine <-> L-serine + (6S)-5,6,7,8-tetrahydrofolate  (intracellular)
   Genes: HMPREF0351_12288 or MetaCyc_GAK_896_MONOMER

11. 10-Formyltetrahydrofolate:L-methionyl-tRNA N-formyltransferase, EC 2.1.2.9
   (6S)-5,6,7,8-tetrahydrofolate + N-formylmethionyl-tRNA(fMet) <-> 10-formyltetrahydrofolate(2-) + Met-tRNA(Met)  (intracellular)
   Genes: HMPREF0351_12568

12. 5,10-Methenyltetrahydrofolate 5-hydrolase (decyclizing), EC 3.5.4.9, 6.3.4.3
   H2O + (6R)-5,10-methenyltetrahydrofolate <-> H(+) + 10-formyltetrahydrofolate(2-)  (intracellular)
   Genes: HMPREF0351_10778 or MetaCyc_GAK_202_MONOMER

13. Formate:tetrahydrofolate ligase (ADP-forming), EC 3.5.4.9, 6.3.4.3
   ATP + formate + (6S)-5,6,7,8-tetrahydrofolate <-> 10-formyltetrahydrofolate(2-) + ADP + phosphate  (intracellular)
   Genes: HMPREF0351_11343 or HMPREF0351_11212 or HMPREF0351_11213 or MetaCyc_GAK_1508_MONOMER

14. 10-Formyltetrahydrofolate amidohydrolase, EC 3.5.1.10
   H2O + 10-formyltetrahydrofolate(2-) <-> H(+) + formate + (6S)-5,6,7,8-tetrahydrofolate  (intracellular)

15. 5,6,7,8-tetrahydrofolate:NAD+ oxidoreductase, EC 1.5.1.3
   2 H(+) + 2 NADH(2-) + folate <-> (6S)-5,6,7,8-tetrahydrofolate + 2 NAD(+)  (intracellular)
   Genes: HMPREF0351_11123 or HMPREF0351_11715

16. 5,10-methylenetetrahydrofolate:NAD+ oxidoreductase, EC 1.5.1.15, 1.5.1.5
   (6R)-5,10-methylenetetrahydrofolate + NAD(+) <-> NADH(2-) + (6R)-5,10-methenyltetrahydrofolate  (intracellular)
   Genes: HMPREF0351_10778 or MetaCyc_GAK_202_MONOMER

17. 5-Formyltetrahydrofolate cyclo-ligase (ADP-forming), EC 6.3.3.2
   H(+) + ATP + 5-Formyltetrahydrofolate <-> H(+) + (6R)-5,10-methenyltetrahydrofolate + ADP + phosphate  (intracellular)
   Genes: HMPREF0351_11710

18. 5-Formiminotetrahydrofolate ammonia-lyase (cyclizing), EC 4.3.1.4
   2 H(+) + 5-formimidoyltetrahydrofolate(2-) <-> NH4(+) + (6R)-5,10-methenyltetrahydrofolate  (intracellular)

19. S-aminomethyldihydrolipoylprotein:(6S)-tetrahydrofolate aminomethyltransferase (ammonia-forming), EC 2.1.2.10
   NH4(+) + dihydrolipoylprotein + (6R)-5,10-methylenetetrahydrofolate <-> (6S)-5,6,7,8-tetrahydrofolate + S(8)-aminomethyldihydrolipoylprotein  (intracellular)
   Genes: HMPREF0351_12288

20. 5,6,7,8-tetrahydrofolate:NADP+ oxidoreductase, EC 1.5.1.3
   2 H(+) + 2 NADPH + folate <-> 2 NADP(+) + (6S)-5,6,7,8-tetrahydrofolate  (intracellular)
   Genes: HMPREF0351_11123 or HMPREF0351_11715

21. 5-Methyltetrahydrofolate:L-homocysteine S-methyltransferase, EC 2.1.1.13, 2.1.1.14
   L-methionine zwitterion + (6S)-5,6,7,8-tetrahydrofolate <-> homocysteine zwitterion + 5-methyltetrahydrofolate(2-)  (intracellular)
   Genes: HMPREF0351_10715 or MetaCyc_GAK_1978_MONOMER or MetaCyc_GAK_1488_MONOMER

22. Trimethylsulfonium:tetrahydrofolate N-methyltransferase, EC 2.1.1.19
   H(+) + 5-methyltetrahydrofolate(2-) + dimethyl sulfide <-> trimethylsulfonium + (6S)-5,6,7,8-tetrahydrofolate  (intracellular)

23. 5,10-Methylenetetrahydrofolate:D-alanine 2-hydroxymethyltransferase, EC 2.1.2.7
   D-alanine zwitterion + (6R)-5,10-methylenetetrahydrofolate + H2O <-> 2-methylserine zwitterion + (6S)-5,6,7,8-tetrahydrofolate  (intracellular)
   Genes: HMPREF0351_12288

24. 5-Formiminotetrahydrofolate:glycine N-formiminotransferase, EC 2.1.2.4
   glycine + 5-formimidoyltetrahydrofolate(2-) <-> N-formimidoylglycine zwitterion + (6S)-5,6,7,8-tetrahydrofolate  (intracellular)
   Genes: MetaCyc_GAK_2359_MONOMER

25. 5-methyltetrahydrofolate:NAD+ oxidoreductase, EC 1.5.1.20
   H(+) + NADH(2-) + (6R)-5,10-methylenetetrahydrofolate <-> 5-methyltetrahydrofolate(2-) + NAD(+)  (intracellular)

26. 5-methyltetrahydrofolate:ferredoxin oxidoreductase, EC 1.5.7.1
   2 H(+) + 2 reduced ferredoxin + (6R)-5,10-methylenetetrahydrofolate <-> 2 oxidized ferredoxin + 5-methyltetrahydrofolate(2-)  (intracellular)

Subsystem: One carbon pool by folate